One subsystem of SRR9274793.asm1 (Gibbons-Lab/2021_microbiome_course_data), a genome-scale metabolic model of an organism or community that the file does not name: 4 reactions and 1 gene.
The model file names no subsystems; reactions are grouped by the subsystem or pathway that their identifiers have in BiGG, VMH, KEGG or MetaCyc, so a group may be only a fragment of its pathway.

- H2O + Xylan (4 backbone units, 1 glcur side chain) ⇌ D-Glucuronate + Xylotetraose in the cytosol. Alpha-glucuronidase, de-branching xylan, no gene assigned. MetaNetX MNXR100232.
- 3 H2O + Xylotetraose ⇌ 4 D-Xylose in the cytosol. Exo-xylosidase, encoded by k141_197_31. MetaNetX MNXR105258.
- 2 H2O + Xylotriose ⇌ 3 D-Xylose in the cytosol. Exo-xylosidase, encoded by k141_197_31. MetaNetX MNXR105259.
- H2O + Xylobiose ⇌ 2 D-Xylose in the cytosol. Exo-xylosidase, encoded by k141_197_31. MetaNetX MNXR105260.

Subsystem: Xylan Metabolism